Propanoate metabolism - Rhodococcus sp. DN22
KEGG pathway rhoo00640
Organism: Rhodococcus sp. DN22 (Prokaryotes > Bacteria > Actinomycetota > Rhodococcus)
Derived from the reference map by orthology, which does not show that the pathway is active here.
Class: Metabolism > Carbohydrate metabolism

Propanoyl-CoA metabolism, propanoyl-CoA => succinyl-CoA (module M00741, complete in this genome)
Step 1: Propanoyl-CoA => (S)-Methylmalonyl-CoA. ATP + Propanoyl-CoA + HCO3- <=> ADP + Orthophosphate + (S)-Methylmalonyl-CoA (R01859, EC 6.4.1.3). Catalysed by acetyl-CoA/propionyl-CoA/long-chain acyl-CoA carboxylase, biotin carboxylase, biotin carboxyl carrier protein: RA302_10500; acetyl-CoA/propionyl-CoA carboxylase carboxyl transferase subunit: RA302_17595; propionyl-CoA/long-chain acyl-CoA carboxylase carboxyl transferase subunit: RA302_10550; acyl-CoA carboxylase epsilon subunit: RA302_10545.
Step 2: (S)-Methylmalonyl-CoA <=> (R)-Methylmalonyl-CoA. (R)-Methylmalonyl-CoA <=> (S)-Methylmalonyl-CoA (R02765, EC 5.1.99.1). Catalysed by methylmalonyl-CoA/ethylmalonyl-CoA epimerase: mce (RA302_18820).
Step 3: (R)-Methylmalonyl-CoA <=> Succinyl-CoA (R00833, EC 5.4.99.2). Catalysed by methylmalonyl-CoA mutase: mutA (RA302_14630), scpA (RA302_14635).

Further reactions
* Propanoyl-CoA <=> Propenoyl-CoA. Propanoyl-CoA + Oxygen <=> Propenoyl-CoA + Hydrogen peroxide (R12356, EC 1.3.3.6). Catalysed by acyl-CoA oxidase: RA302_08325.
* Propenoyl-CoA <=> 3-Hydroxypropionyl-CoA. 3-Hydroxypropionyl-CoA <=> Propenoyl-CoA + H2O (R03045, EC 4.2.1.17). Catalysed by enoyl-CoA hydratase: RA302_11470, RA302_19120; 3-hydroxyacyl-CoA dehydrogenase / enoyl-CoA hydratase / 3-hydroxybutyryl-CoA epimerase: RA302_02090.
* 3-Oxopropanoate => Acetyl-CoA. 3-Oxopropanoate + CoA + NAD+ <=> Acetyl-CoA + CO2 + NADH + H+ (R00705, EC 1.2.1.18, 1.2.1.27). Catalysed by malonate-semialdehyde dehydrogenase (acetylating) / methylmalonate-semialdehyde dehydrogenase: RA302_10050, RA302_19140.
* 3-Oxopropanoate => Acetyl-CoA. 3-Oxopropanoate + CoA + NADP+ <=> Acetyl-CoA + CO2 + NADPH + H+ (R00706, EC 1.2.1.18). Catalysed by malonate-semialdehyde dehydrogenase (acetylating) / methylmalonate-semialdehyde dehydrogenase: RA302_10050, RA302_19140.
* Oxaloacetate + Propanoyl-CoA <=> 2-Methylcitrate. 2-Methylcitrate + CoA <=> Propanoyl-CoA + Oxaloacetate + H2O (R00931, EC 2.3.3.5). Catalysed by 2-methylcitrate synthase: RA302_24505.
* 2-Methylcitrate => (Z)-But-2-ene-1,2,3-tricarboxylate. 2-Methylcitrate <=> (Z)-But-2-ene-1,2,3-tricarboxylate + H2O (R04424, EC 4.2.1.79). Catalysed by 2-methylcitrate dehydratase: RA302_24515.
* (Z)-But-2-ene-1,2,3-tricarboxylate <=> (2S,3R)-3-Hydroxybutane-1,2,3-tricarboxylate. (2S,3R)-3-Hydroxybutane-1,2,3-tricarboxylate <=> (Z)-But-2-ene-1,2,3-tricarboxylate + H2O (R04425, EC 4.2.1.99). Catalysed by aconitate hydratase A / 2-methylisocitrate dehydratase: acnA (RA302_14530).
* (2S,3R)-3-Hydroxybutane-1,2,3-tricarboxylate <=> Succinate. (2S,3R)-3-Hydroxybutane-1,2,3-tricarboxylate <=> Pyruvate + Succinate (R00409, EC 4.1.3.30). Catalysed by isocitrate/methylisocitrate lyase: aceA (RA302_07885); methylisocitrate lyase: prpB (RA302_24510).
* Propanoyl-CoA <=> Propionyladenylate. Propionyladenylate + CoA <=> AMP + Propanoyl-CoA (R00926, EC 6.2.1.1, 6.2.1.17). Catalysed by acetyl-CoA synthetase: acs (RA302_02620), RA302_12190, RA302_28115; propionyl-CoA synthetase: RA302_22310, RA302_34430.
* Propionyladenylate <=> Propanoate. ATP + Propanoate <=> Diphosphate + Propionyladenylate (R01354, EC 6.2.1.1, 6.2.1.17). Catalysed by acetyl-CoA synthetase: acs, RA302_12190, RA302_28115; propionyl-CoA synthetase: RA302_22310, RA302_34430.
* Propanoyl phosphate <=> Propanoyl-CoA. Propanoyl-CoA + Orthophosphate <=> Propanoyl phosphate + CoA (R00921, EC 2.3.1.8). Catalysed by phosphate acetyltransferase: pta (RA302_07360).
* Thiamin diphosphate + 2-Oxobutanoate => 2-(alpha-Hydroxypropyl)thiamine diphosphate. 2-Oxobutanoate + Thiamin diphosphate <=> 2-(alpha-Hydroxypropyl)thiamine diphosphate + CO2 (R10996, EC 1.2.4.4). Catalysed by 2-oxoisovalerate dehydrogenase E1 component subunit alpha: pdhA (RA302_19280), pdhA (RA302_29755); 2-oxoisovalerate dehydrogenase E1 component subunit beta: RA302_19285, RA302_29750.
* 2-(alpha-Hydroxypropyl)thiamine diphosphate + Enzyme N6-(lipoyl)lysine <=> Enzyme N6-(S-propyldihydrolipoyl)lysine + Thiamin diphosphate (R10997, EC 1.2.4.4). Catalysed by 2-oxoisovalerate dehydrogenase E1 component subunit alpha: pdhA; 2-oxoisovalerate dehydrogenase E1 component subunit beta: RA302_19285, RA302_29750.
* Enzyme N6-(S-propyldihydrolipoyl)lysine => Enzyme N6-(dihydrolipoyl)lysine + Propanoyl-CoA. Propanoyl-CoA + Enzyme N6-(dihydrolipoyl)lysine <=> CoA + Enzyme N6-(S-propyldihydrolipoyl)lysine (R10998, EC 2.3.1.168). Catalysed by 2-oxoisovalerate dehydrogenase E2 component (dihydrolipoyl transacylase): RA302_19290, RA302_29745.
* Enzyme N6-(dihydrolipoyl)lysine => Enzyme N6-(lipoyl)lysine. Enzyme N6-(dihydrolipoyl)lysine + NAD+ <=> Enzyme N6-(lipoyl)lysine + NADH + H+ (R07618, EC 1.8.1.4). Catalysed by dihydrolipoyl dehydrogenase: lpdA (RA302_07705), lpdA (RA302_22435), lpdA (RA302_24480), lpdA (RA302_29740).
* Propanoate <=> Propanoyl phosphate. ATP + Propanoate <=> ADP + Propanoyl phosphate (R01353, EC 2.7.2.1). Catalysed by acetate kinase: RA302_07365.
* Propenoyl-CoA => Propanoyl-CoA. Propanoyl-CoA + NADP+ <=> Propenoyl-CoA + NADPH + H+ (R00919, EC 1.3.1.-). Catalysed by acrylyl-CoA reductase (NADPH): RA302_25155.
* beta-Alanine <=> 3-Oxopropanoate. beta-Alanine + 2-Oxoglutarate <=> 3-Oxopropanoate + L-Glutamate (R00908, EC 2.6.1.19). Catalysed by 4-aminobutyrate aminotransferase / (S)-3-amino-2-methylpropionate transaminase / 5-aminovalerate transaminase: gabT (RA302_03145), gabT (RA302_27080).
* Acetyl-CoA => Malonyl-CoA. ATP + Acetyl-CoA + HCO3- <=> ADP + Orthophosphate + Malonyl-CoA (R00742, EC 6.4.1.2). Catalysed by acetyl-CoA carboxylase biotin carboxyl carrier protein: RA302_10835; acetyl-CoA/propionyl-CoA/long-chain acyl-CoA carboxylase, biotin carboxylase, biotin carboxyl carrier protein: RA302_10500; acetyl-CoA/propionyl-CoA carboxylase carboxyl transferase subunit: RA302_17595.
* (S)-Methylmalonate semialdehyde => Propanoyl-CoA. (S)-Methylmalonate semialdehyde + CoA + NAD+ <=> Propanoyl-CoA + CO2 + NADH + H+ (R00935, EC 1.2.1.27). Catalysed by malonate-semialdehyde dehydrogenase (acetylating) / methylmalonate-semialdehyde dehydrogenase: RA302_10050, RA302_19140.
* Succinate <=> Succinyl-CoA. ATP + Succinate + CoA <=> ADP + Orthophosphate + Succinyl-CoA (R00405, EC 6.2.1.5). Catalysed by succinyl-CoA synthetase alpha subunit: sucD (RA302_21580); succinyl-CoA synthetase beta subunit: sucC (RA302_21585).
* 2-Hydroxybutanoic acid <=> 2-Oxobutanoate. 2-Hydroxybutanoic acid + NAD+ <=> 2-Oxobutanoate + NADH + H+ (R01000, EC 1.1.1.27). Catalysed by L-lactate dehydrogenase: RA302_20480.

Compounds on the reference map, across all species
Acetyl-CoA; Oxaloacetate; Succinate; Thiamin diphosphate; Malonyl-CoA; Succinyl-CoA; beta-Alanine; Propanoyl-CoA; 2-Oxobutanoate; Glycerone phosphate; Propanoate; (S)-Lactate; 3-Oxopropanoate; (S)-Lactaldehyde; Propanal; Acrylic acid; Methylglyoxal; Propane-1,2-diol; (S)-Methylmalonyl-CoA; Propynoate; Lactoyl-CoA; Propenoyl-CoA; 3-Hydroxypropanoate; (R)-Methylmalonyl-CoA; Methylmalonate; 2-Methylcitrate; beta-Alanyl-CoA; Propanoyl phosphate; (Z)-But-2-ene-1,2,3-tricarboxylate; (2S,3R)-3-Hydroxybutane-1,2,3-tricarboxylate; Hydroxyacetone; 3-Hydroxypropionyl-CoA; Propane-1-ol; Propionyladenylate; 2-Hydroxybutanoic acid; 3-Oxopropionyl-CoA; (S)-Methylmalonate semialdehyde; Enzyme N6-(lipoyl)lysine; Enzyme N6-(dihydrolipoyl)lysine; 2-(alpha-Hydroxypropyl)thiamine diphosphate; Enzyme N6-(S-propyldihydrolipoyl)lysine; 2-Methyl-trans-aconitate

Modules complete in this genome
* Propanoyl-CoA metabolism, propanoyl-CoA => succinyl-CoA (M00741)
* Methylcitrate cycle (M00982)

Related pathways
* Glycolysis / Gluconeogenesis; Citrate cycle (TCA cycle); Glycine, serine and threonine metabolism; Cysteine and methionine metabolism; Valine, leucine and isoleucine degradation; beta-Alanine metabolism; Pyruvate metabolism; C5-Branched dibasic acid metabolism; Pantothenate and CoA biosynthesis
